A KEGG organism pathway
Organism: Streptomyces sp. JL2001 (Prokaryotes > Bacteria > Actinomycetota > Streptomyces)
Derived from the reference map by orthology, which does not show that the pathway is active here.
Only part of this genome's gene assignments is listed here.

Reactions:
  L-Glutamate => gamma-L-Glutamyl-L-cysteine. ATP + L-Glutamate + L-Cysteine <=> ADP + Orthophosphate + gamma-L-Glutamyl-L-cysteine (R00894, EC 6.3.2.2). Catalysed by glutamate---cysteine ligase: egtA (ACE1OA_04420).
  Glutathione => Cys-Gly + L-Glutamate. Glutathione + H2O <=> Cys-Gly + L-Glutamate (R00494, EC 3.4.19.13). Catalysed by gamma-glutamyltranspeptidase / glutathione hydrolase: ggt (ACE1OA_07210).
  Cys-Gly => Glycine + L-Cysteine. Cys-Gly + H2O <=> L-Cysteine + Glycine (R00899, EC 3.4.11.2). Catalysed by aminopeptidase N: pepN (ACE1OA_22635), pepN (ACE1OA_22695), pepN (ACE1OA_26075).
  Glutathione + L-Amino acid => (5-L-Glutamyl)-L-amino acid + Cys-Gly. Glutathione + L-Amino acid <=> Cys-Gly + (5-L-Glutamyl)-L-amino acid (R01262, EC 2.3.2.2). Catalysed by gamma-glutamyltranspeptidase / glutathione hydrolase: ggt.
  R-S-Glutathione => R-S-Cysteinylglycine + L-Glutamate. R-S-Glutathione + H2O <=> R-S-Cysteinylglycine + L-Glutamate (R03916, EC 2.3.2.2). Catalysed by gamma-glutamyltranspeptidase / glutathione hydrolase: ggt.
  R-S-Cysteinylglycine => S-Substituted L-cysteine + Glycine. R-S-Cysteinylglycine + H2O <=> S-Substituted L-cysteine + Glycine (R04951, EC 3.4.11.2). Catalysed by aminopeptidase N: pepN.
  NADP+ => NADPH. 6-Phospho-D-gluconate + NADP+ <=> D-Ribulose 5-phosphate + CO2 + NADPH + H+ (R01528, EC 1.1.1.44). Catalysed by 6-phosphogluconate dehydrogenase: gnd (ACE1OA_17510).
  NADP+ => NADPH. beta-D-Glucose 6-phosphate + NADP+ <=> D-Glucono-1,5-lactone 6-phosphate + NADPH + H+ (R02736, EC 1.1.1.363, 1.1.1.49). Catalysed by glucose-6-phosphate 1-dehydrogenase: zwf (ACE1OA_26550).

The pathway described above: Glutathione metabolism - Streptomyces sp. JL2001
KEGG pathway stjl00480
Class: Metabolism > Metabolism of other amino acids
